Glucosinolate biosynthesis in Lactobacillus rhamnosus (strain Lc 705)
Subsystem of Path2Models BMID000000141617, a genome-scale metabolic model of Lactobacillus rhamnosus (strain Lc 705). It holds 3 reactions and 2 genes.
The model assigns no subsystems; reactions are grouped by the KEGG pathway of their KEGG reaction, so a group may be only a fragment of its pathway. Arrows are two-way because the pipeline did not curate directions.

1. L-Valine:2-oxoglutarate aminotransferase (MNXR32586_i), EC 2.6.1.42, 2.6.1.6
   3-methyl-2-oxobutanoate + L-glutamate <-> L-valine zwitterion + 2-oxoglutarate  (intracellular)
   Genes: LC705_02028 or MetaCyc_GHIC_1922_MONOMER
   KEGG R01214

2. L-Isoleucine:2-oxoglutarate aminotransferase (MNXR31743_i), EC 2.6.1.42, 2.6.1.67
   2-oxoglutarate + L-isoleucine zwitterion <-> (S)-3-methyl-2-oxovalerate + L-glutamate  (intracellular)
   Genes: LC705_02028 or MetaCyc_GHIC_1922_MONOMER
   KEGG R02199

3. L-Leucine:2-oxoglutarate aminotransferase (MNXR31792_i), EC 2.6.1.42, 2.6.1.6, 2.6.1.67
   4-methyl-2-oxopentanoate + L-glutamate <-> L-leucine zwitterion + 2-oxoglutarate  (intracellular)
   Genes: LC705_02028 or MetaCyc_GHIC_1922_MONOMER
   KEGG R01090

Genes: LC705_02028, MetaCyc_GHIC_1922_MONOMER